Fatty acid metabolism - Xanthomonas dyei
KEGG pathway xdy01212
Organism: Xanthomonas dyei (Prokaryotes > Bacteria > other Gammaproteobacteria > Xanthomonas)
Derived from the reference map by orthology, which does not show that the pathway is active here.
Class: Pathway map

## Fatty acid biosynthesis, elongation (module M00083, complete in this genome)
1. Acetyl-[acyl-carrier protein] + Malonyl-[acyl-carrier protein] => Acetoacetyl-[acp]. Acetyl-[acyl-carrier protein] + Malonyl-[acyl-carrier protein] <=> Acetoacetyl-[acp] + CO2 + Acyl-carrier protein (R04355, EC 2.3.1.179, 2.3.1.41). Catalysed by 3-oxoacyl-[acyl-carrier-protein] synthase I: fabB (NYR95_18980), NYR95_21515; 3-oxoacyl-[acyl-carrier-protein] synthase II: fabF (NYR95_06195).
2. Acetoacetyl-[acp] => (3R)-3-Hydroxybutanoyl-[acyl-carrier protein]. (3R)-3-Hydroxybutanoyl-[acyl-carrier protein] + NADP+ <=> Acetoacetyl-[acp] + NADPH + H+ (R04533, EC 1.1.1.100). Catalysed by 3-oxoacyl-[acyl-carrier protein] reductase: NYR95_02200, fabG (NYR95_06185), fabG (NYR95_21545).
3. (3R)-3-Hydroxybutanoyl-[acyl-carrier protein] => But-2-enoyl-[acyl-carrier protein]. (3R)-3-Hydroxybutanoyl-[acyl-carrier protein] <=> But-2-enoyl-[acyl-carrier protein] + H2O (R04428, EC 4.2.1.59). Catalysed by 3-hydroxyacyl-[acyl-carrier protein] dehydratase / trans-2-decenoyl-[acyl-carrier protein] isomerase: fabA (NYR95_18975); 3-hydroxyacyl-[acyl-carrier-protein] dehydratase: fabZ (NYR95_08580).
4. But-2-enoyl-[acyl-carrier protein] => Butyryl-[acp]. Butyryl-[acp] + NAD+ <=> But-2-enoyl-[acyl-carrier protein] + NADH + H+ (R04429, EC 1.3.1.9). Catalysed by enoyl-[acyl-carrier protein] reductase / trans-2-enoyl-CoA reductase (NAD+): NYR95_00760.
5. Butyryl-[acp] + Malonyl-[acyl-carrier protein] => 3-Oxohexanoyl-[acp]. Butyryl-[acp] + Malonyl-[acyl-carrier protein] <=> 3-Oxohexanoyl-[acp] + CO2 + Acyl-carrier protein (R04952, EC 2.3.1.179, 2.3.1.41). Catalysed by 3-oxoacyl-[acyl-carrier-protein] synthase I: fabB, NYR95_21515; 3-oxoacyl-[acyl-carrier-protein] synthase II: fabF.
6. 3-Oxohexanoyl-[acp] => (3R)-3-Hydroxyhexanoyl-[acyl-carrier protein]. (3R)-3-Hydroxyhexanoyl-[acyl-carrier protein] + NADP+ <=> 3-Oxohexanoyl-[acp] + NADPH + H+ (R04953, EC 1.1.1.100). Catalysed by 3-oxoacyl-[acyl-carrier protein] reductase: NYR95_02200, fabG.
7. (3R)-3-Hydroxyhexanoyl-[acyl-carrier protein] => trans-Hex-2-enoyl-[acp]. (3R)-3-Hydroxyhexanoyl-[acyl-carrier protein] <=> trans-Hex-2-enoyl-[acp] + H2O (R04954, EC 4.2.1.59). Catalysed by 3-hydroxyacyl-[acyl-carrier protein] dehydratase / trans-2-decenoyl-[acyl-carrier protein] isomerase: fabA; 3-hydroxyacyl-[acyl-carrier-protein] dehydratase: fabZ.
8. trans-Hex-2-enoyl-[acp] => Hexanoyl-[acp]. Hexanoyl-[acp] + NAD+ <=> trans-Hex-2-enoyl-[acp] + NADH + H+ (R04955, EC 1.3.1.9). Catalysed by enoyl-[acyl-carrier protein] reductase / trans-2-enoyl-CoA reductase (NAD+): NYR95_00760.
9. Hexanoyl-[acp] + Malonyl-[acyl-carrier protein] => 3-Oxooctanoyl-[acp]. Hexanoyl-[acp] + Malonyl-[acyl-carrier protein] <=> 3-Oxooctanoyl-[acp] + CO2 + Acyl-carrier protein (R04957, EC 2.3.1.179, 2.3.1.41). Catalysed by 3-oxoacyl-[acyl-carrier-protein] synthase I: fabB, NYR95_21515; 3-oxoacyl-[acyl-carrier-protein] synthase II: fabF.
10. 3-Oxooctanoyl-[acp] => (3R)-3-Hydroxyoctanoyl-[acyl-carrier protein]. (3R)-3-Hydroxyoctanoyl-[acyl-carrier protein] + NADP+ <=> 3-Oxooctanoyl-[acp] + NADPH + H+ (R04536, EC 1.1.1.100). Catalysed by 3-oxoacyl-[acyl-carrier protein] reductase: NYR95_02200, fabG.
11. (3R)-3-Hydroxyoctanoyl-[acyl-carrier protein] => trans-Oct-2-enoyl-[acp]. (3R)-3-Hydroxyoctanoyl-[acyl-carrier protein] <=> trans-Oct-2-enoyl-[acp] + H2O (R04537, EC 4.2.1.59). Catalysed by 3-hydroxyacyl-[acyl-carrier protein] dehydratase / trans-2-decenoyl-[acyl-carrier protein] isomerase: fabA; 3-hydroxyacyl-[acyl-carrier-protein] dehydratase: fabZ.
12. trans-Oct-2-enoyl-[acp] => Octanoyl-[acp]. Octanoyl-[acp] + NAD+ <=> trans-Oct-2-enoyl-[acp] + NADH + H+ (R04958, EC 1.3.1.9). Catalysed by enoyl-[acyl-carrier protein] reductase / trans-2-enoyl-CoA reductase (NAD+): NYR95_00760.
13. Octanoyl-[acp] + Malonyl-[acyl-carrier protein] => 3-Oxodecanoyl-[acp]. Octanoyl-[acp] + Malonyl-[acyl-carrier protein] <=> 3-Oxodecanoyl-[acp] + CO2 + Acyl-carrier protein (R04960, EC 2.3.1.179, 2.3.1.41). Catalysed by 3-oxoacyl-[acyl-carrier-protein] synthase I: fabB, NYR95_21515; 3-oxoacyl-[acyl-carrier-protein] synthase II: fabF.
14. 3-Oxodecanoyl-[acp] => (3R)-3-Hydroxydecanoyl-[acyl-carrier protein]. (3R)-3-Hydroxydecanoyl-[acyl-carrier protein] + NADP+ <=> 3-Oxodecanoyl-[acp] + NADPH (R04534, EC 1.1.1.100). Catalysed by 3-oxoacyl-[acyl-carrier protein] reductase: NYR95_02200, fabG.
15. (3R)-3-Hydroxydecanoyl-[acyl-carrier protein] => trans-Dec-2-enoyl-[acp]. (3R)-3-Hydroxydecanoyl-[acyl-carrier protein] <=> trans-Dec-2-enoyl-[acp] + H2O (R04535, EC 4.2.1.59). Catalysed by 3-hydroxyacyl-[acyl-carrier protein] dehydratase / trans-2-decenoyl-[acyl-carrier protein] isomerase: fabA; 3-hydroxyacyl-[acyl-carrier-protein] dehydratase: fabZ.
16. trans-Dec-2-enoyl-[acp] => Decanoyl-[acp]. Decanoyl-[acp] + NAD+ <=> trans-Dec-2-enoyl-[acp] + NADH + H+ (R04961, EC 1.3.1.9). Catalysed by enoyl-[acyl-carrier protein] reductase / trans-2-enoyl-CoA reductase (NAD+): NYR95_00760.
17. Decanoyl-[acp] + Malonyl-[acyl-carrier protein] => 3-Oxododecanoyl-[acp]. Decanoyl-[acp] + Malonyl-[acyl-carrier protein] <=> 3-Oxododecanoyl-[acp] + CO2 + Acyl-carrier protein (R04963, EC 2.3.1.179, 2.3.1.41). Catalysed by 3-oxoacyl-[acyl-carrier-protein] synthase I: fabB, NYR95_21515; 3-oxoacyl-[acyl-carrier-protein] synthase II: fabF.
18. 3-Oxododecanoyl-[acp] => (3R)-3-Hydroxydodecanoyl-[acyl-carrier protein]. (3R)-3-Hydroxydodecanoyl-[acyl-carrier protein] + NADP+ <=> 3-Oxododecanoyl-[acp] + NADPH + H+ (R04964, EC 1.1.1.100). Catalysed by 3-oxoacyl-[acyl-carrier protein] reductase: NYR95_02200, fabG.
19. (3R)-3-Hydroxydodecanoyl-[acyl-carrier protein] => trans-Dodec-2-enoyl-[acp]. (3R)-3-Hydroxydodecanoyl-[acyl-carrier protein] <=> trans-Dodec-2-enoyl-[acp] + H2O (R04965, EC 4.2.1.59). Catalysed by 3-hydroxyacyl-[acyl-carrier protein] dehydratase / trans-2-decenoyl-[acyl-carrier protein] isomerase: fabA; 3-hydroxyacyl-[acyl-carrier-protein] dehydratase: fabZ.
20. trans-Dodec-2-enoyl-[acp] => Dodecanoyl-[acyl-carrier protein]. Dodecanoyl-[acyl-carrier protein] + NAD+ <=> trans-Dodec-2-enoyl-[acp] + NADH + H+ (R04724, EC 1.3.1.9). Catalysed by enoyl-[acyl-carrier protein] reductase / trans-2-enoyl-CoA reductase (NAD+): NYR95_00760.
21. Dodecanoyl-[acyl-carrier protein] + Malonyl-[acyl-carrier protein] => 3-Oxotetradecanoyl-[acp]. Dodecanoyl-[acyl-carrier protein] + Malonyl-[acyl-carrier protein] <=> 3-Oxotetradecanoyl-[acp] + CO2 + Acyl-carrier protein (R04726, EC 2.3.1.179, 2.3.1.41). Catalysed by 3-oxoacyl-[acyl-carrier-protein] synthase I: fabB, NYR95_21515; 3-oxoacyl-[acyl-carrier-protein] synthase II: fabF.
22. 3-Oxotetradecanoyl-[acp] => (3R)-3-Hydroxytetradecanoyl-[acyl-carrier protein]. (3R)-3-Hydroxytetradecanoyl-[acyl-carrier protein] + NADP+ <=> 3-Oxotetradecanoyl-[acp] + NADPH + H+ (R04566, EC 1.1.1.100). Catalysed by 3-oxoacyl-[acyl-carrier protein] reductase: NYR95_02200, fabG.
23. (3R)-3-Hydroxytetradecanoyl-[acyl-carrier protein] => trans-Tetradec-2-enoyl-[acp]. (3R)-3-Hydroxytetradecanoyl-[acyl-carrier protein] <=> trans-Tetradec-2-enoyl-[acp] + H2O (R04568, EC 4.2.1.59). Catalysed by 3-hydroxyacyl-[acyl-carrier protein] dehydratase / trans-2-decenoyl-[acyl-carrier protein] isomerase: fabA; 3-hydroxyacyl-[acyl-carrier-protein] dehydratase: fabZ.
24. trans-Tetradec-2-enoyl-[acp] => Tetradecanoyl-[acp]. Tetradecanoyl-[acp] + NAD+ <=> trans-Tetradec-2-enoyl-[acp] + NADH + H+ (R04966, EC 1.3.1.9). Catalysed by enoyl-[acyl-carrier protein] reductase / trans-2-enoyl-CoA reductase (NAD+): NYR95_00760.
25. Tetradecanoyl-[acp] + Malonyl-[acyl-carrier protein] => 3-Oxohexadecanoyl-[acp]. Tetradecanoyl-[acp] + Malonyl-[acyl-carrier protein] <=> 3-Oxohexadecanoyl-[acp] + CO2 + Acyl-carrier protein (R04968, EC 2.3.1.179, 2.3.1.41). Catalysed by 3-oxoacyl-[acyl-carrier-protein] synthase I: fabB, NYR95_21515; 3-oxoacyl-[acyl-carrier-protein] synthase II: fabF.
26. 3-Oxohexadecanoyl-[acp] => (3R)-3-Hydroxypalmitoyl-[acyl-carrier protein]. (3R)-3-Hydroxypalmitoyl-[acyl-carrier protein] + NADP+ <=> 3-Oxohexadecanoyl-[acp] + NADPH + H+ (R04543, EC 1.1.1.100). Catalysed by 3-oxoacyl-[acyl-carrier protein] reductase: NYR95_02200, fabG.
27. (3R)-3-Hydroxypalmitoyl-[acyl-carrier protein] => trans-Hexadec-2-enoyl-[acp]. (3R)-3-Hydroxypalmitoyl-[acyl-carrier protein] <=> trans-Hexadec-2-enoyl-[acp] + H2O (R04544, EC 4.2.1.59). Catalysed by 3-hydroxyacyl-[acyl-carrier protein] dehydratase / trans-2-decenoyl-[acyl-carrier protein] isomerase: fabA; 3-hydroxyacyl-[acyl-carrier-protein] dehydratase: fabZ.
28. trans-Hexadec-2-enoyl-[acp] => Hexadecanoyl-[acp]. Hexadecanoyl-[acp] + NAD+ <=> trans-Hexadec-2-enoyl-[acp] + NADH + H+ (R04969, EC 1.3.1.9). Catalysed by enoyl-[acyl-carrier protein] reductase / trans-2-enoyl-CoA reductase (NAD+): NYR95_00760.

## beta-Oxidation (module M00087, complete in this genome)
1. Palmitoyl-CoA => trans-Hexadec-2-enoyl-CoA. Palmitoyl-CoA + FAD <=> trans-Hexadec-2-enoyl-CoA + FADH2 (R01279, EC 1.3.99.-). Catalysed by acyl-CoA dehydrogenase: NYR95_16025.
2. trans-Hexadec-2-enoyl-CoA <=> (S)-3-Hydroxyhexadecanoyl-CoA. (S)-3-Hydroxyhexadecanoyl-CoA <=> trans-Hexadec-2-enoyl-CoA + H2O (R04738, EC 4.2.1.17). Catalysed by 3-hydroxyacyl-CoA dehydrogenase / enoyl-CoA hydratase / 3-hydroxybutyryl-CoA epimerase: NYR95_08075.
3. (S)-3-Hydroxyhexadecanoyl-CoA <=> 3-Oxopalmitoyl-CoA. (S)-3-Hydroxyhexadecanoyl-CoA + NAD+ <=> 3-Oxopalmitoyl-CoA + NADH + H+ (R04737, EC 1.1.1.35). Catalysed by 3-hydroxyacyl-CoA dehydrogenase / enoyl-CoA hydratase / 3-hydroxybutyryl-CoA epimerase: NYR95_08075; 3-hydroxyacyl-CoA dehydrogenase: NYR95_11550.
4. 3-Oxopalmitoyl-CoA <=> Tetradecanoyl-CoA + Acetyl-CoA. Tetradecanoyl-CoA + Acetyl-CoA <=> CoA + 3-Oxopalmitoyl-CoA (R03991, EC 2.3.1.16). Catalysed by acetyl-CoA acyltransferase: NYR95_11545.
5. Tetradecanoyl-CoA => trans-Tetradec-2-enoyl-CoA. Tetradecanoyl-CoA + FAD <=> trans-Tetradec-2-enoyl-CoA + FADH2 (R03990, EC 1.3.99.-). Catalysed by acyl-CoA dehydrogenase: NYR95_16025.
6. trans-Tetradec-2-enoyl-CoA <=> (S)-3-Hydroxytetradecanoyl-CoA. (S)-3-Hydroxytetradecanoyl-CoA <=> trans-Tetradec-2-enoyl-CoA + H2O (R04740, EC 4.2.1.17). Catalysed by 3-hydroxyacyl-CoA dehydrogenase / enoyl-CoA hydratase / 3-hydroxybutyryl-CoA epimerase: NYR95_08075.
7. (S)-3-Hydroxytetradecanoyl-CoA <=> 3-Oxotetradecanoyl-CoA. (S)-3-Hydroxytetradecanoyl-CoA + NAD+ <=> 3-Oxotetradecanoyl-CoA + NADH (R04739, EC 1.1.1.35). Catalysed by 3-hydroxyacyl-CoA dehydrogenase / enoyl-CoA hydratase / 3-hydroxybutyryl-CoA epimerase: NYR95_08075; 3-hydroxyacyl-CoA dehydrogenase: NYR95_11550.
8. 3-Oxotetradecanoyl-CoA <=> Lauroyl-CoA + Acetyl-CoA. Lauroyl-CoA + Acetyl-CoA <=> CoA + 3-Oxotetradecanoyl-CoA (R03858, EC 2.3.1.16). Catalysed by acetyl-CoA acyltransferase: NYR95_11545.
9. Lauroyl-CoA => 2-trans-Dodecenoyl-CoA. Lauroyl-CoA + FAD <=> 2-trans-Dodecenoyl-CoA + FADH2 (R03857, EC 1.3.99.-). Catalysed by acyl-CoA dehydrogenase: NYR95_16025.
10. 2-trans-Dodecenoyl-CoA <=> (S)-3-Hydroxydodecanoyl-CoA. (S)-3-Hydroxydodecanoyl-CoA <=> 2-trans-Dodecenoyl-CoA + H2O (R04170, EC 4.2.1.17). Catalysed by 3-hydroxyacyl-CoA dehydrogenase / enoyl-CoA hydratase / 3-hydroxybutyryl-CoA epimerase: NYR95_08075.
11. (S)-3-Hydroxydodecanoyl-CoA <=> 3-Oxododecanoyl-CoA. (S)-3-Hydroxydodecanoyl-CoA + NAD+ <=> 3-Oxododecanoyl-CoA + NADH + H+ (R04741, EC 1.1.1.35). Catalysed by 3-hydroxyacyl-CoA dehydrogenase / enoyl-CoA hydratase / 3-hydroxybutyryl-CoA epimerase: NYR95_08075; 3-hydroxyacyl-CoA dehydrogenase: NYR95_11550.
12. 3-Oxododecanoyl-CoA <=> Decanoyl-CoA + Acetyl-CoA. Decanoyl-CoA + Acetyl-CoA <=> CoA + 3-Oxododecanoyl-CoA (R04742, EC 2.3.1.16). Catalysed by acetyl-CoA acyltransferase: NYR95_11545.
13. Decanoyl-CoA => trans-Dec-2-enoyl-CoA. Decanoyl-CoA + FAD <=> trans-Dec-2-enoyl-CoA + FADH2 (R04754, EC 1.3.99.-). Catalysed by acyl-CoA dehydrogenase: NYR95_16025.
14. trans-Dec-2-enoyl-CoA <=> (S)-Hydroxydecanoyl-CoA. (S)-Hydroxydecanoyl-CoA <=> trans-Dec-2-enoyl-CoA + H2O (R04744, EC 4.2.1.17). Catalysed by 3-hydroxyacyl-CoA dehydrogenase / enoyl-CoA hydratase / 3-hydroxybutyryl-CoA epimerase: NYR95_08075.
15. (S)-Hydroxydecanoyl-CoA <=> 3-Oxodecanoyl-CoA. (S)-Hydroxydecanoyl-CoA + NAD+ <=> 3-Oxodecanoyl-CoA + NADH + H+ (R04743, EC 1.1.1.35). Catalysed by 3-hydroxyacyl-CoA dehydrogenase: NYR95_11550.
16. 3-Oxodecanoyl-CoA <=> Octanoyl-CoA + Acetyl-CoA. Octanoyl-CoA + Acetyl-CoA <=> CoA + 3-Oxodecanoyl-CoA (R03778, EC 2.3.1.16). Catalysed by acetyl-CoA acyltransferase: NYR95_11545.
17. Octanoyl-CoA => trans-Oct-2-enoyl-CoA. Octanoyl-CoA + FAD <=> trans-Oct-2-enoyl-CoA + FADH2 (R03777, EC 1.3.99.-). Catalysed by acyl-CoA dehydrogenase: NYR95_16025.
18. trans-Oct-2-enoyl-CoA <=> (S)-3-Hydroxyoctanoyl-CoA. (S)-3-Hydroxyoctanoyl-CoA <=> trans-Oct-2-enoyl-CoA + H2O (R04746, EC 4.2.1.17). Catalysed by 3-hydroxyacyl-CoA dehydrogenase / enoyl-CoA hydratase / 3-hydroxybutyryl-CoA epimerase: NYR95_08075.
19. (S)-3-Hydroxyoctanoyl-CoA <=> 3-Oxooctanoyl-CoA. (S)-3-Hydroxyoctanoyl-CoA + NAD+ <=> 3-Oxooctanoyl-CoA + NADH + H+ (R04745, EC 1.1.1.35). Catalysed by 3-hydroxyacyl-CoA dehydrogenase / enoyl-CoA hydratase / 3-hydroxybutyryl-CoA epimerase: NYR95_08075; 3-hydroxyacyl-CoA dehydrogenase: NYR95_11550.
20. 3-Oxooctanoyl-CoA <=> Hexanoyl-CoA + Acetyl-CoA. Hexanoyl-CoA + Acetyl-CoA <=> CoA + 3-Oxooctanoyl-CoA (R04747, EC 2.3.1.16). Catalysed by acetyl-CoA acyltransferase: NYR95_11545.
21. Hexanoyl-CoA => trans-Hex-2-enoyl-CoA. Hexanoyl-CoA + FAD <=> trans-Hex-2-enoyl-CoA + FADH2 (R04751, EC 1.3.99.-). Catalysed by acyl-CoA dehydrogenase: NYR95_16025.
22. trans-Hex-2-enoyl-CoA <=> (S)-Hydroxyhexanoyl-CoA. (S)-Hydroxyhexanoyl-CoA <=> trans-Hex-2-enoyl-CoA + H2O (R04749, EC 4.2.1.17). Catalysed by 3-hydroxyacyl-CoA dehydrogenase / enoyl-CoA hydratase / 3-hydroxybutyryl-CoA epimerase: NYR95_08075.
23. (S)-Hydroxyhexanoyl-CoA <=> 3-Oxohexanoyl-CoA. (S)-Hydroxyhexanoyl-CoA + NAD+ <=> 3-Oxohexanoyl-CoA + NADH + H+ (R04748, EC 1.1.1.35). Catalysed by 3-hydroxyacyl-CoA dehydrogenase / enoyl-CoA hydratase / 3-hydroxybutyryl-CoA epimerase: NYR95_08075; 3-hydroxyacyl-CoA dehydrogenase: NYR95_11550.
24. 3-Oxohexanoyl-CoA <=> Butanoyl-CoA + Acetyl-CoA. Acetyl-CoA + Butanoyl-CoA <=> CoA + 3-Oxohexanoyl-CoA (R01177, EC 2.3.1.16, 2.3.1.9). Catalysed by acetyl-CoA C-acetyltransferase: NYR95_01205, NYR95_08240; acetyl-CoA acyltransferase: NYR95_11545.
25. Butanoyl-CoA <=> Crotonoyl-CoA. Butanoyl-CoA + FAD <=> FADH2 + Crotonoyl-CoA (R01175, EC 1.3.99.-). Catalysed by acyl-CoA dehydrogenase: NYR95_16025.
26. Crotonoyl-CoA <=> (S)-3-Hydroxybutanoyl-CoA. (S)-3-Hydroxybutanoyl-CoA <=> Crotonoyl-CoA + H2O (R03026, EC 4.2.1.17). Catalysed by 3-hydroxyacyl-CoA dehydrogenase / enoyl-CoA hydratase / 3-hydroxybutyryl-CoA epimerase: NYR95_08075.
27. (S)-3-Hydroxybutanoyl-CoA <=> Acetoacetyl-CoA. (S)-3-Hydroxybutanoyl-CoA + NAD+ <=> Acetoacetyl-CoA + NADH + H+ (R01975, EC 1.1.1.35). Catalysed by 3-hydroxyacyl-CoA dehydrogenase / enoyl-CoA hydratase / 3-hydroxybutyryl-CoA epimerase: NYR95_08075; 3-hydroxyacyl-CoA dehydrogenase: NYR95_11550.
28. Acetoacetyl-CoA <=> Acetyl-CoA. 2 Acetyl-CoA <=> CoA + Acetoacetyl-CoA (R00238, EC 2.3.1.16, 2.3.1.9). Catalysed by acetyl-CoA C-acetyltransferase: NYR95_01205, NYR95_08240; acetyl-CoA acyltransferase: NYR95_11545.

## Fatty acid biosynthesis, initiation (module M00082, complete in this genome)
1. Acetyl-CoA => Malonyl-CoA. ATP + Acetyl-CoA + HCO3- <=> ADP + Orthophosphate + Malonyl-CoA (R00742, EC 6.4.1.2). Catalysed by acetyl-CoA carboxylase, biotin carboxylase subunit: accC (NYR95_03155); acetyl-CoA carboxylase carboxyl transferase subunit alpha: NYR95_08555; acetyl-CoA carboxylase carboxyl transferase subunit beta: accD (NYR95_14685); acetyl-CoA carboxylase biotin carboxyl carrier protein: accB (NYR95_03165).
2. Malonyl-CoA => Malonyl-[acyl-carrier protein]. Malonyl-CoA + Acyl-carrier protein <=> CoA + Malonyl-[acyl-carrier protein] (R01626, EC 2.3.1.39). Catalysed by [acyl-carrier-protein] S-malonyltransferase: mdcH (NYR95_03355), fabD (NYR95_06180).
3. From the substrate of step 1: Acetyl-CoA => Acetyl-[acyl-carrier protein]. Reaction R01624. No gene is listed for this step.
4. Acetyl-[acyl-carrier protein] + Malonyl-[acyl-carrier protein] => Acetoacetyl-[acp]. Reaction R04355 (fabB, NYR95_21515, fabF), as in step 1 of module M00083.
- Alternative to steps 3-4: Acetyl-CoA + Malonyl-[acyl-carrier protein] => Acetoacetyl-[acp]. Acetyl-CoA + Malonyl-[acyl-carrier protein] <=> Acetoacetyl-[acp] + CoA + CO2 (R10707, EC 2.3.1.180). Catalysed by 3-oxoacyl-[acyl-carrier-protein] synthase III: NYR95_06175, NYR95_11295, NYR95_14115.

## Further reactions
- Hexadecanoic acid => Palmitoyl-CoA. ATP + Hexadecanoic acid + CoA <=> AMP + Palmitoyl-CoA + Diphosphate (R01280, EC 6.2.1.3). Catalysed by long-chain-fatty-acid---CoA ligase: NYR95_10860.
- Hexadecanoyl-[acp] => 3-Oxostearoyl-[acp]. Hexadecanoyl-[acp] + Malonyl-[acyl-carrier protein] <=> 3-Oxostearoyl-[acp] + Acyl-carrier protein + CO2 (R07762, EC 2.3.1.179, 2.3.1.41). Catalysed by 3-oxoacyl-[acyl-carrier-protein] synthase I: fabB, NYR95_21515; 3-oxoacyl-[acyl-carrier-protein] synthase II: fabF.
- 3-Oxostearoyl-[acp] => (3R)-3-Hydroxyoctadecanoyl-[acyl-carrier protein]. 3-Oxostearoyl-[acp] + NADPH + H+ <=> (3R)-3-Hydroxyoctadecanoyl-[acyl-carrier protein] + NADP+ (R07763, EC 1.1.1.100). Catalysed by 3-oxoacyl-[acyl-carrier protein] reductase: NYR95_02200, fabG.
- (3R)-3-Hydroxyoctadecanoyl-[acyl-carrier protein] => (2E)-Octadecenoyl-[acp]. (3R)-3-Hydroxyoctadecanoyl-[acyl-carrier protein] <=> (2E)-Octadecenoyl-[acp] + H2O (R07764, EC 2.3.1.-, 4.2.1.-). Catalysed by 3-hydroxyacyl-[acyl-carrier-protein] dehydratase: fabZ.
- Links Stearoyl-CoA and Oleoyl-CoA. Stearoyl-CoA + 2 Ferrocytochrome b5 + Oxygen + 2 H+ <=> Oleoyl-CoA + 2 Ferricytochrome b5 + 2 H2O (R02222, EC 1.14.19.1). Catalysed by stearoyl-CoA desaturase (Delta-9 desaturase): NYR95_01030, NYR95_08420.
- Links Stearoyl-CoA and Oleoyl-CoA. Stearoyl-CoA + NADPH + H+ + Oxygen <=> Oleoyl-CoA + NADP+ + 2 H2O (R12048, EC 1.14.19.-). Catalysed by NADPH-dependent stearoyl-CoA 9-desaturase: NYR95_20805; stearoyl-CoA 9-desaturase NADPH oxidoreductase: NYR95_20810.

## Modules complete in this genome
- beta-Oxidation, acyl-CoA synthesis (M00086)
- Fatty acid biosynthesis, initiation (M00082)
- Fatty acid biosynthesis, elongation (M00083)
- beta-Oxidation (M00087)
